A KEGG organism pathway
Organism: Sulfolobus acidocaldarius N8 (Prokaryotes > Archaea > Thermoproteota > Sulfolobus)
Projected from a reference pathway through KEGG orthologs, so not all of it need apply to this organism.
Only part of this genome's gene assignments is listed here.

## Reaction sequence 1
1) IMP => N6-(1,2-Dicarboxyethyl)-AMP. GTP + IMP + L-Aspartate <=> GDP + Orthophosphate + N6-(1,2-Dicarboxyethyl)-AMP (R01135, EC 6.3.4.4). Catalysed by adenylosuccinate synthase: SacN8_03420.
2) N6-(1,2-Dicarboxyethyl)-AMP => AMP. N6-(1,2-Dicarboxyethyl)-AMP <=> Fumarate + AMP (R01083, EC 4.3.2.2). Catalysed by adenylosuccinate lyase: SacN8_03405.
3) AMP <=> ADP. ATP + AMP <=> 2 ADP (R00127, EC 2.7.4.3). Catalysed by adenylate kinase: SacN8_02780; adenylate kinase: SacN8_02175.
4) ADP <=> ATP. ATP + NDP <=> ADP + Nucleoside triphosphate (R00331, EC 2.7.4.6). Catalysed by nucleoside-diphosphate kinase: ndk (SacN8_03360).

## Reaction sequence 2
1) ADP => dADP. dADP + Thioredoxin disulfide + H2O <=> Thioredoxin + ADP (R02017, EC 1.17.4.1). Catalysed by ribonucleoside-diphosphate reductase alpha chain: SacN8_06600; ribonucleoside-diphosphate reductase beta chain: SacN8_05410, SacN8_10660, SacN8_10785, SacN8_10825.
2) dADP <=> dATP. ATP + dADP <=> ADP + dATP (R01137, EC 2.7.4.6). Catalysed by nucleoside-diphosphate kinase: ndk.
3) New starting compound: GDP => dGDP. dGDP + Thioredoxin disulfide + H2O <=> GDP + Thioredoxin (R02019, EC 1.17.4.1). Catalysed by ribonucleoside-diphosphate reductase alpha chain: SacN8_06600; ribonucleoside-diphosphate reductase beta chain: SacN8_05410, SacN8_10660, SacN8_10785, SacN8_10825.
4) dGDP <=> dGTP. ATP + dGDP <=> ADP + dGTP (R01857, EC 2.7.4.6). Catalysed by nucleoside-diphosphate kinase: ndk.
5) New starting compound: CDP => dCDP. dCDP + Thioredoxin disulfide + H2O <=> Thioredoxin + CDP (R02024, EC 1.17.4.1). Catalysed by ribonucleoside-diphosphate reductase alpha chain: SacN8_06600; ribonucleoside-diphosphate reductase beta chain: SacN8_05410, SacN8_10660, SacN8_10785, SacN8_10825.
6) dCDP => dCTP. ATP + dCDP <=> ADP + dCTP (R02326, EC 2.7.4.6). Catalysed by nucleoside-diphosphate kinase: ndk.
7) New starting compound: UDP => dUDP. dUDP + Thioredoxin disulfide + H2O <=> Thioredoxin + UDP (R02018, EC 1.17.4.1). Catalysed by ribonucleoside-diphosphate reductase alpha chain: SacN8_06600; ribonucleoside-diphosphate reductase beta chain: SacN8_05410, SacN8_10660, SacN8_10785, SacN8_10825.
8) dUDP => dUTP. ATP + dUDP <=> ADP + dUTP (R02331, EC 2.7.4.6). Catalysed by nucleoside-diphosphate kinase: ndk.

## Reaction sequence 3 (genes listed for only part of it)
1) 5-Phospho-alpha-D-ribose 1-diphosphate + L-Glutamine => 5-Phosphoribosylamine. 5-Phosphoribosylamine + Diphosphate + L-Glutamate <=> L-Glutamine + 5-Phospho-alpha-D-ribose 1-diphosphate + H2O (R01072, EC 2.4.2.14). Catalysed by amidophosphoribosyltransferase: SacN8_07820, SacN8_07825.
2) 5-Phosphoribosylamine => 5'-Phosphoribosylglycinamide. ATP + 5-Phosphoribosylamine + Glycine <=> ADP + Orthophosphate + 5'-Phosphoribosylglycinamide (R04144, EC 6.3.4.13). Catalysed by phosphoribosylamine---glycine ligase: SacN8_07830.
3) 5'-Phosphoribosylglycinamide => 5'-Phosphoribosyl-N-formylglycinamide. Formate + ATP + 5'-Phosphoribosylglycinamide <=> ADP + Orthophosphate + 5'-Phosphoribosyl-N-formylglycinamide (R06974, EC 6.3.1.21). Catalysed by phosphoribosylglycinamide formyltransferase 2: purT (SacN8_01030).
4) 5'-Phosphoribosyl-N-formylglycinamide => 2-(Formamido)-N1-(5'-phosphoribosyl)acetamidine. ATP + 5'-Phosphoribosyl-N-formylglycinamide + L-Glutamine + H2O <=> ADP + Orthophosphate + 2-(Formamido)-N1-(5'-phosphoribosyl)acetamidine + L-Glutamate (R04463, EC 6.3.5.3). Catalysed by phosphoribosylformylglycinamidine synthase subunit PurS: SacN8_07805; phosphoribosylformylglycinamidine synthase subunit PurQ / glutaminase: SacN8_07810; phosphoribosylformylglycinamidine synthase subunit PurL: SacN8_07815.
5) 2-(Formamido)-N1-(5'-phosphoribosyl)acetamidine => Aminoimidazole ribotide. ATP + 2-(Formamido)-N1-(5'-phosphoribosyl)acetamidine <=> ADP + Orthophosphate + Aminoimidazole ribotide (R04208, EC 6.3.3.1). Catalysed by phosphoribosylformylglycinamidine cyclo-ligase: SacN8_07835.
6) Aminoimidazole ribotide => 5-Carboxyamino-1-(5-phospho-D-ribosyl)imidazole. ATP + Aminoimidazole ribotide + HCO3- <=> ADP + Orthophosphate + 5-Carboxyamino-1-(5-phospho-D-ribosyl)imidazole (R07404, EC 6.3.4.18). Catalysed by 5-(carboxyamino)imidazole ribonucleotide synthase: SacN8_05810.
7) 5-Carboxyamino-1-(5-phospho-D-ribosyl)imidazole <=> 1-(5-Phospho-D-ribosyl)-5-amino-4-imidazolecarboxylate (R07405, EC 5.4.99.18). Catalysed by 5-(carboxyamino)imidazole ribonucleotide mutase: SacN8_05805.
8) 1-(5-Phospho-D-ribosyl)-5-amino-4-imidazolecarboxylate <=> 1-(5'-Phosphoribosyl)-5-amino-4-(N-succinocarboxamide)-imidazole. ATP + 1-(5-Phospho-D-ribosyl)-5-amino-4-imidazolecarboxylate + L-Aspartate <=> ADP + Orthophosphate + 1-(5'-Phosphoribosyl)-5-amino-4-(N-succinocarboxamide)-imidazole (R04591, EC 6.3.2.6). Catalysed by phosphoribosylaminoimidazole-succinocarboxamide synthase: SacN8_07800.
9) 1-(5'-Phosphoribosyl)-5-amino-4-(N-succinocarboxamide)-imidazole <=> 1-(5'-Phosphoribosyl)-5-amino-4-imidazolecarboxamide. 1-(5'-Phosphoribosyl)-5-amino-4-(N-succinocarboxamide)-imidazole <=> Fumarate + 1-(5'-Phosphoribosyl)-5-amino-4-imidazolecarboxamide (R04559, EC 4.3.2.2). Catalysed by adenylosuccinate lyase: SacN8_03405.
10) 1-(5'-Phosphoribosyl)-5-amino-4-imidazolecarboxamide => 1-(5'-Phosphoribosyl)-5-formamido-4-imidazolecarboxamide. Formate + ATP + 1-(5'-Phosphoribosyl)-5-amino-4-imidazolecarboxamide <=> ADP + Orthophosphate + 1-(5'-Phosphoribosyl)-5-formamido-4-imidazolecarboxamide (R06975, EC 6.3.4.23). Catalysed by 5-formaminoimidazole-4-carboxamide-1-(beta)-D-ribofuranosyl 5'-monophosphate synthetase: purP (SacN8_03410), SacN8_03415.
11) 1-(5'-Phosphoribosyl)-5-formamido-4-imidazolecarboxamide <=> IMP. Reaction R01127.

## Reaction sequence 4 (genes listed for only part of it)
1) IMP => Xanthosine 5'-phosphate. Reaction R01130.
2) Xanthosine 5'-phosphate => GMP. ATP + Xanthosine 5'-phosphate + Ammonia <=> AMP + Diphosphate + GMP (R01230, EC 6.3.5.2). Catalysed by GMP synthase (glutamine-hydrolysing): SacN8_02040, SacN8_02680. Alternatively: ATP + Xanthosine 5'-phosphate + L-Glutamine + H2O <=> AMP + Diphosphate + GMP + L-Glutamate (R01231, EC 6.3.5.2). Catalysed by GMP synthase (glutamine-hydrolysing): SacN8_02040, SacN8_02680.
3) GMP <=> GDP. Reaction R00332.
4) GDP <=> GTP. ATP + GDP <=> ADP + GTP (R00330, EC 2.7.4.6). Catalysed by nucleoside-diphosphate kinase: ndk.

## Further reactions
D-Ribose 5-phosphate => 5-Phospho-alpha-D-ribose 1-diphosphate. ATP + D-Ribose 5-phosphate <=> AMP + 5-Phospho-alpha-D-ribose 1-diphosphate (R01049, EC 2.7.6.1). Catalysed by ribose-phosphate pyrophosphokinase: SacN8_06255.
dAMP <=> dADP. ATP + dAMP <=> ADP + dADP (R01547, EC 2.7.4.3). Catalysed by adenylate kinase: SacN8_02780; adenylate kinase: SacN8_02175.
ADP => P1,P4-Bis(5'-adenosyl)tetraphosphate. ADP + ATP <=> Orthophosphate + P1,P4-Bis(5'-adenosyl)tetraphosphate (R00126, EC 2.7.7.53). Catalysed by ATP adenylyltransferase: SacN8_03445.
ATP => ADP. ATP + H2O <=> ADP + Orthophosphate (R00086, EC 3.6.1.15). Catalysed by nucleoside-triphosphatase: SacN8_00055.
ATP => 3',5'-Cyclic AMP. ATP <=> 3',5'-Cyclic AMP + Diphosphate (R00089, EC 4.6.1.1). Catalysed by adenylate cyclase, class 2: SacN8_03465.
dGTP => dGMP. dGTP + H2O <=> dGMP + Diphosphate (R01855, EC 3.6.1.-). Catalysed by XTP/dITP diphosphohydrolase: SacN8_04120.
N6-Succino-2-amino-2'-deoxyadenylate => dZMP. N6-Succino-2-amino-2'-deoxyadenylate <=> dZMP + Fumarate (R12851, EC 4.3.2.2). Catalysed by adenylosuccinate lyase: SacN8_03405.
dZDP => dZTP. dZDP + ATP <=> dZTP + ADP (R12853, EC 2.7.4.6). Catalysed by nucleoside-diphosphate kinase: ndk.
Guanosine 3'-diphosphate 5'-triphosphate <=> Guanosine 3',5'-bis(diphosphate). Guanosine 3'-diphosphate 5'-triphosphate + H2O <=> Guanosine 3',5'-bis(diphosphate) + Orthophosphate (R03409, EC 3.6.1.11, 3.6.1.40). Catalysed by exopolyphosphatase / guanosine-5'-triphosphate,3'-diphosphate pyrophosphatase: SacN8_10020.
GTP => 3',5'-Cyclic GMP. GTP <=> 3',5'-Cyclic GMP + Diphosphate (R00434, EC 4.6.1.1). Catalysed by adenylate cyclase, class 2: SacN8_03465.
ITP => IDP. ITP + H2O <=> IDP + Orthophosphate (R00719, EC 3.6.1.73). Catalysed by inosine/xanthosine triphosphatase: SacN8_00185.
IDP <=> ITP. ATP + IDP <=> ADP + ITP (R00722, EC 2.7.4.6). Catalysed by nucleoside-diphosphate kinase: ndk.
ITP => IMP. ITP + H2O <=> IMP + Diphosphate (R00720, EC 3.6.1.66). Catalysed by XTP/dITP diphosphohydrolase: SacN8_04120.
ADP-ribose => D-Ribose 5-phosphate. ADP-ribose + H2O <=> AMP + D-Ribose 5-phosphate (R01054, EC 3.6.1.13, 3.6.1.-). Catalysed by ADP-ribose diphosphatase: SacN8_00065.
alpha-D-Ribose 1-phosphate <=> D-Ribose 5-phosphate (R01057, EC 5.4.2.2). Catalysed by phosphomannomutase / phosphoglucomutase: SacN8_03910.
XTP => Xanthosine 5'-phosphate. XTP + H2O <=> Xanthosine 5'-phosphate + Diphosphate (R02720, EC 3.6.1.66). Catalysed by XTP/dITP diphosphohydrolase: SacN8_04120.
dIDP <=> dITP. ATP + dIDP <=> ADP + dITP (R03530, EC 2.7.4.6). Catalysed by nucleoside-diphosphate kinase: ndk.
dITP => 2'-Deoxyinosine 5'-phosphate. dITP + H2O <=> 2'-Deoxyinosine 5'-phosphate + Diphosphate (R03531, EC 3.6.1.66). Catalysed by XTP/dITP diphosphohydrolase: SacN8_04120.
Sulfate => Adenylyl sulfate. ATP + Sulfate <=> Diphosphate + Adenylyl sulfate (R00529, EC 2.7.7.4). Catalysed by sulfate adenylyltransferase: sat (SacN8_10740).
Adenylyl sulfate => P1,P4-Bis(5'-adenosyl)tetraphosphate. Adenylyl sulfate + ATP <=> Sulfate + P1,P4-Bis(5'-adenosyl)tetraphosphate (R01618, EC 2.7.7.53). Catalysed by ATP adenylyltransferase: SacN8_03445.

Name of this pathway: Purine metabolism - Sulfolobus acidocaldarius N8
KEGG pathway sacn00230
Class: Metabolism > Nucleotide metabolism

## Modules complete in this genome
Adenine ribonucleotide biosynthesis, IMP => ADP,ATP (M00049)
Deoxyribonucleotide biosynthesis, ADP/GDP/CDP/UDP => dATP/dGTP/dCTP/dUTP (M00053)
PRPP biosynthesis, ribose-5P => PRPP (M00005)
